Citric acid cycle in Escherichia coli 3 4870
Subsystem of AGORA2 Escherichia coli 3 4870, a genome-scale metabolic model of Escherichia coli 3 4870, version 2.01. It holds 24 reactions and 35 genes.

1. aconitase (half-reaction A, Citrate hydro-lyase) (ACONTa), EC 4.2.1.3
   Citrate <-> cis-Aconitate + H2O  (cytosol)
   Genes: BC29_RS23220 or (BC29_RS15535 and BC29_RS15535)
   MetaNetX MNXR443

2. aconitase (half-reaction B, Isocitrate hydro-lyase) (ACONTb), EC 4.2.1.3
   cis-Aconitate + H2O <-> Isocitrate  (cytosol)
   Genes: BC29_RS23220 or (BC29_RS15535 and BC29_RS15535)
   MetaNetX MNXR30609

3. isocitrate dehydrogenase NAD irreversible (ICDHxi)
   Isocitrate + NAD+ -> 2-Oxoglutarate + CO2 + NADH  (cytosol)

4. 2-oxoglutarate dehydrogenase (r0163c), EC 1.2.4.2
   2-Oxoglutarate + H+ + Thiamine diphosphate -> 3-Carboxy-1-hydroxypropyl-ThPP + CO2  (cytosol)
   Genes: 1005450.3.257_13.peg or 1005450.3.931_11.peg or 1005450.3.932_12.peg
   MetaNetX MNXR70375

5. 3-Carboxy-1-hydroxypropyl-ThPP:lipoamide (3CARLPDH), EC 1.2.4.2
   3-Carboxy-1-hydroxypropyl-ThPP + lipoamide <-> S-Succinyldihydrolipoamide + Thiamine diphosphate  (cytosol)
   Genes: 1005450.3.257_13.peg or 1005450.3.931_11.peg or 1005450.3.932_12.peg
   MetaNetX MNXR79613

6. Isocitrate Dehydrogenase (NADP) (ICDHy), EC 1.1.1.42
   Isocitrate + NADP+ -> 2-Oxoglutarate + CO2 + NADPH  (cytosol)
   Genes: 1005450.3.1695_7.peg

7. Isocitrate lyase (ICL), EC 4.1.3.1
   Isocitrate -> glyoxylate + Succinate  (cytosol)
   Genes: 1005450.3.5018_41.peg
   MetaNetX MNXR31733

8. succinate dehydrogenase (SUCD1i)
   FAD + Succinate -> FADH2 + Fumarate  (cytosol)

9. fumarate reductase (FRD2), EC 1.3.99.1
   Fumarate + Menaquinol 8 -> Menaquinone 8 + Succinate  (cytosol)
   Genes: 1005450.3.5177_24.peg
   MetaNetX MNXR26704

10. succinate dehydrogenase (irreversible) (menaquinone8) (SUCDimq)
   Menaquinone 8 + Succinate -> Fumarate + Menaquinol 8  (cytosol)
   Genes: 1005450.3.926_29.peg or 1005450.3.927_33.peg

11. fumarate reductase (FRD3), EC 1.3.99.1
   2-Demethylmenaquinol 8 + Fumarate -> 2-Demethylmenaquinone 8 + Succinate  (cytosol)
   Genes: 1005450.3.5177_24.peg
   MetaNetX MNXR69006

12. succinate dehydrogenase (irreversible) (SUCDi), EC 1.3.5.2
   Ubiquinone-8 + Succinate -> Fumarate + Ubiquinol-8  (cytosol)
   Genes: 1005450.3.926_29.peg or 1005450.3.927_33.peg
   MetaNetX MNXR69008

13. fumarate reductase (FRD7), EC 1.3.99.1
   Fumarate + Ubiquinol-8 -> Ubiquinone-8 + Succinate  (cytosol)

14. succinyl-CoA synthetase (ADP-forming) (SUCOAS), EC 6.2.1.5
   ATP + CoA + Succinate <-> ADP + phosphate + Succinyl-CoA  (cytosol)
   Genes: 1005450.3.933_21.peg or 1005450.3.934_20.peg
   MetaNetX MNXR4958

15. succinyl-CoA:enzyme N6-(dihydrolipoyl)lysine S-succinyltransferase, irreversible (r0556ci)
   dihydrolipoamide + Succinyl-CoA -> S-Succinyldihydrolipoamide + CoA  (cytosol)
   Genes: 1005450.3.257_13.peg or 1005450.3.931_11.peg or 1005450.3.932_12.peg

16. Fumarase (FUM), EC 4.2.1.2
   Fumarate + H2O <-> L-malate  (cytosol)
   Genes: 1005450.3.2302_36.peg or 1005450.3.2303_34.peg or 1005450.3.5145_35.peg or 1005450.3.5163_36.peg or 1005450.3.938_37.peg
   Rhea 12463; KEGG R01082; MetaNetX MNXR99705

17. (S)-Malate:FAD oxidoreductase, irreversible (MALFADOi)
   FAD + L-malate -> FADH2 + Oxaloacetate  (cytosol)
   Genes: BC29_RS10500 or WP_000758066.1

18. Malate Dehydrogenase (MDH), EC 1.1.1.299, 1.1.1.37
   L-malate + NAD+ <-> H+ + NADH + Oxaloacetate  (cytosol)
   Genes: 1005450.3.4108_38.peg
   Rhea 21435; KEGG R00342; MetaNetX MNXR101439

19. ITP oxaloacetate carboxy lyase adding ITP phosphoenolpyruvate forming, irreversible (OAACLi)
   ITP(3-) + Oxaloacetate -> CO2 + IDP(3-) + Phosphoenolpyruvate  (cytosol)
   Genes: BC29_RS03660

20. Oxaloacetate synthase, reversible (OAASr), EC 2.3.3.1, 2.3.3.3, 4.1.3.7
   Citrate + CoA + H+ <-> Acetyl-CoA + H2O + Oxaloacetate  (cytosol)
   Genes: 1005450.3.924.peg
   MetaNetX MNXR1298

21. phosphoenolpyruvate carboxykinase (PPCK), EC 4.1.1.49
   ATP + Oxaloacetate -> ADP + CO2 + Phosphoenolpyruvate  (cytosol)
   Genes: BC29_RS04990

22. malic enzyme (NAD) (ME1), EC 1.1.1.38
   L-malate + NAD+ -> CO2 + NADH + Pyruvate  (cytosol)
   Genes: WP_000433455.1 or BC29_RS14650
   MetaNetX MNXR3470

23. Citrate Lyase (CITL), EC 4.1.3.6
   Citrate -> Acetate + Oxaloacetate  (cytosol)
   Genes: BC29_RS20700 or BC29_RS20705 or BC29_RS20695
   Rhea 10763; KEGG R00362; MetaNetX MNXR96731

24. succinate dehyrdogenase (SUCD4), EC 1.3.99.1
   FADH2 + Ubiquinone-8 <-> FAD + Ubiquinol-8  (cytosol)
   Genes: ((BC29_RS00825 or WP_000775540.1 or BC29_RS20240) and (BC29_RS00830 or BC29_RS20235)) or BC29_RS0125020 or BC29_RS20245
   MetaNetX MNXR84240